Teichoic acid biosynthesis - Labrenzia sp. VG12
KEGG pathway labr00552
Organism: Labrenzia sp. VG12 (Prokaryotes > Bacteria > Alphaproteobacteria > Labrenzia)
The steps and any description are KEGG's general ones. This genome's genes are matched to them by orthology.
Class: Metabolism > Glycan biosynthesis and metabolism

Reactions
- di-trans,poly-cis-Undecaprenyl diphosphate => di-trans,poly-cis-Undecaprenyl phosphate. di-trans,poly-cis-Undecaprenyl diphosphate + H2O <=> di-trans,poly-cis-Undecaprenyl phosphate + Orthophosphate (R05627, EC 3.6.1.27). Catalysed by undecaprenyl-diphosphatase: CHH27_23230.
